One subsystem of 100_or_mb1_mdr_rdr_dp_mb2_lib_bz_fix (JorgeAEP/JorgeEspejel_MasterThesis), a genome-scale metabolic model of an organism or community that the file does not name: 10 reactions and 12 genes.
The model file names no subsystems; reactions are grouped by the subsystem or pathway that their identifiers have in BiGG, VMH, KEGG or MetaCyc, so a group may be only a fragment of its pathway.

- Acetyl-CoA + Decanoyl CoA <-> 3-Oxododecanoyl-CoA + CoA in the cytosol. Acetyl CoA C acyltransferase  decanoyl CoA (EC 2.3.1.16), encoded by DNMBOK_04220. Rhea 31183, 31184; KEGG R04742; MetaNetX MNXR95200.
- Acetyl-CoA + Dodecanoyl CoA n C120CoA <-> 3-Oxotetradecanoyl-CoA + CoA in the cytosol. Acetyl CoA C acyltransferase  dodecanoyl CoA, encoded by DNMBOK_04220. MetaNetX MNXR95202.
- 2 2-Methylbutanoyl-CoA + O2 -> 2 Trans-2-Methylbut-2-enoyl-CoA + 2 H2O in the cytosol. Acyl CoA dehydrogenase  2 methylbutnoyl CoA (EC 1.3.99.2), encoded by DNMBOK_01550 or DNMBOK_04221. MetaNetX MNXR95309.
- Decanoyl CoA + NAD+ <-> Trans-Dec-2-enoyl-CoA + H+ + NADH in the cytosol. Acyl CoA dehydrogenase  decanoyl CoA (EC 1.3.99.3), encoded by DNMBOK_05112. MetaNetX MNXR95312.
- Dodecanoyl CoA n C120CoA + NAD+ <-> H+ + NADH + Trans Dodec 2 enoyl CoA in the cytosol. Acyl CoA dehydrogenase  dodecanoyl CoA, encoded by DNMBOK_05112. MetaNetX MNXR95314.
- NAD+ + Palmitoyl-CoA (n-C16:0CoA) <-> H+ + Trans-Hexadec-2-enoyl-CoA + NADH in the cytosol. Acyl-CoA dehydrogenase (hexadecanoyl-CoA), encoded by DNMBOK_05112. Rhea 46072, 46073; MetaNetX MNXR95316.
- H+ + H2O + 2-Methylprop-2-enoyl-CoA <-> S 3 Hydroxyisobutyryl CoA C25H38N7O18P3S in the cytosol. Enoyl CoA hydratase  bacterial (EC 4.2.1.17), no gene assigned. Rhea 31175, 31176; KEGG R04224; MetaNetX MNXR138263.
- Acetoacetyl-CoA + H+ + NADH <-> S 3 Hydroxybutyryl CoA + NAD+ in the cytosol. 3 hydroxyacyl CoA dehydrogenase  acetoacetyl CoA (EC 1.1.1.35), encoded by DNMBOK_02401 or DNMBOK_04219. Rhea 30799, 30800; KEGG R01975; MetaNetX MNXR100541.
- 3-Hydroxy-2-methylpropanoate + NAD+ -> H+ + S Methylmalonate semialdehyde + NADH in the cytosol. 3 hydroxyacyl CoA dehydrogenase, encoded by DNMBOK_04219. MetaNetX MNXR100553.
- Acetyl-CoA + 17 H+ + 6 Malonyl CoA + 12 NADPH -> 6 CO2 + 7 CoA + 5 H2O + 12 NADP+ + Tetradecanoate (n-C14:0) in the cytosol. B-ketoacyl synthetase (n-C14:0) (EC 2.3.1.41), encoded by (DNMBOK_00654 and DNMBOK_01270 and DNMBOK_03048 and DNMBOK_04900) or (DNMBOK_00585 and DNMBOK_00654 and DNMBOK_01270 and DNMBOK_03048 and DNMBOK_04773). MetaNetX MNXR100917.

Subsystem: Lipids